One subsystem of AGORA2 Enterococcus faecium ATCC 8459, a genome-scale metabolic model of Enterococcus faecium ATCC 8459, version 2.01: 4 reactions and 4 genes.

reaction | equation | compartment | EC | gene rule | PMID
Acetyl Coenzyme A C-Acetyltransferase | 2 Acetyl-CoA <=> Acetoacetyl-CoA + CoA | cytosol | 2.3.1.9 | - | -
5-(2-Formylethyl)-4,6-dihydroxypicolinate: NADP+ Oxidoreductase | 5-(beta-Formylethyl)-4,6-dihydroxypicolinate + H2O + NADP+ <=> 5-(beta-Carboxyethyl)-4,6-dihydroxypicolinate + 2 H+ + NADPH | cytosol | - | E6A31_RS02070 [WP_002286873.1] or I581_RS04070 | -
5-(2-Formylethyl)-4,6-dihydroxypicolinate: NAD+ Oxidoreductase | 5-(beta-Formylethyl)-4,6-dihydroxypicolinate + H2O + NAD+ <=> 5-(beta-Carboxyethyl)-4,6-dihydroxypicolinate + 2 H+ + NADH | cytosol | - | I581_RS04070 or E6A31_RS02070 [WP_002286873.1] | -
Catalase | 2 3-hydroxyanthranilate + 4 O2 => Cinnavalininate + 2 Hydrogen peroxide + 4 H+ + 2 superoxide | cytosol | 1.11.1.6 | I581_RS15560 or I581_RS03860 | -

Genes: E6A31_RS02070, I581_RS04070, I581_RS15560, I581_RS03860

Subsystem: Tryptophan metabolism